One subsystem of Stanieria-Cyanosphaera (paromita98/RECONSTRUCTION-OF-GENOME-SCALE-METABOLIC-MODEL), a genome-scale metabolic model of Stanieria cyanosphaera: 4 reactions and 1 gene.

1. chorismate pyruvate-lyase (4-hydroxybenzoate-forming), EC 4.1.3.40
   Chorismate -> Pyruvate + 4-Hydroxybenzoate  (cytosol)
   Genes: NC_019748_1_4342770_4342372
   KEGG R01302; MetaNetX MNXR96711

2. 2-amino-4-hydroxy-6-(D-erythro-1,2,3-trihydroxypropyl)-7,8-dihydropteridine glycolaldehyde-lyase, EC 4.1.2.25
   Dihydroneopterin -> Glycolaldehyde + 6-hydroxymethyl dihydropterin  (cytosol)
   MetaNetX MNXR97415

3. ATP:2-amino-4-hydroxy-6-hydroxymethyl-7,8-dihydropteridine 6'-pyrophosphotransferase, EC 2.7.6.3
   ATP + 6-hydroxymethyl dihydropterin -> H+ + AMP + 2-Amino-4-hydroxy-6-hydroxymethyl-7-8-dihydropteridinediphosphate  (cytosol)
   KEGG R03503; MetaNetX MNXR100694

4. 2-amino-4-hydroxy-6-hydroxymethyldihydropteridine diphosphokinase, EC 2.7.6.3
   ATP + 2-amino-6-[1-hydroxyethyl]-7-methyl-7,8-dihydropterin -> 2 H+ + AMP + [1-(2-amino-7-methyl-4-oxo-7,8-dihydro-3H-pteridin-6-yl)]ethyl diphosphate  (cytosol)

Subsystem: tetrahydromethanopterin biosynthesis